Pathway: Biosynthesis of cofactors - Ostreococcus tauri (part 2 of 2)
KEGG pathway ota01240
Organism: Ostreococcus tauri (Eukaryotes > Plants > Green algae > Mamiellophyceae)
Derived from the reference map by orthology, which does not show that the pathway is active here.

Riboflavin biosynthesis, plants and bacteria, GTP => riboflavin/FMN/FAD (module M00125, partly present)
3) 5-Amino-6-(5'-phosphoribosylamino)uracil => 5-Amino-6-(5'-phospho-D-ribitylamino)uracil. 5-Amino-6-(5'-phospho-D-ribitylamino)uracil + NADP+ <=> 5-Amino-6-(5'-phosphoribosylamino)uracil + NADPH + H+ (R03458, EC 1.1.1.193). Catalysed by diaminohydroxyphosphoribosylaminopyrimidine deaminase / 5-amino-6-(5-phosphoribosylamino)uracil reductase: OT_ostta07g02510.
4) 5-Amino-6-(5'-phospho-D-ribitylamino)uracil => 5-Amino-6-(1-D-ribitylamino)uracil. Reaction R07280. No gene is listed for this step.
5) New starting compound: D-Ribulose 5-phosphate => L-3,4-Dihydroxybutan-2-one 4-phosphate. D-Ribulose 5-phosphate <=> L-3,4-Dihydroxybutan-2-one 4-phosphate + Formate (R07281, EC 4.1.99.12). Catalysed by 3,4-dihydroxy 2-butanone 4-phosphate synthase / GTP cyclohydrolase II: OT_ostta08g01610.
6) 5-Amino-6-(1-D-ribitylamino)uracil + L-3,4-Dihydroxybutan-2-one 4-phosphate => 6,7-Dimethyl-8-(D-ribityl)lumazine. Reaction R04457. No gene is listed for this step.
7) 6,7-Dimethyl-8-(D-ribityl)lumazine => Riboflavin. 2 6,7-Dimethyl-8-(D-ribityl)lumazine <=> Riboflavin + 5-Amino-6-(1-D-ribitylamino)uracil (R00066, EC 2.5.1.9). Catalysed by riboflavin synthase: OT_ostta07g03400.
8) Riboflavin => FMN. ATP + Riboflavin <=> ADP + FMN (R00549, EC 2.7.1.26). Catalysed by riboflavin kinase / FMN hydrolase: OT_ostta01g05850.
9) FMN => FAD. ATP + FMN <=> Diphosphate + FAD (R00161, EC 2.7.7.2). Catalysed by FAD synthetase: OT_ostta08g01895.

Siroheme biosynthesis, glutamyl-tRNA => siroheme (module M00846, partly present)
1) L-Glutamyl-tRNA(Glu) => (S)-4-Amino-5-oxopentanoate. Reaction R04109 (OT_ostta11g00690), as in step 2 of module M00121.
2) (S)-4-Amino-5-oxopentanoate => 5-Aminolevulinate. Reaction R02272 (OT_ostta20g00080), as in step 3 of module M00121.
3) 5-Aminolevulinate => Porphobilinogen. Reaction R00036 (OT_ostta01g02390), as in step 4 of module M00121.
4) Porphobilinogen => Hydroxymethylbilane. Reaction R00084 (OT_ostta05g01230), as in step 5 of module M00121.
5) Hydroxymethylbilane => Uroporphyrinogen III. Reaction R03165 (OT_ostta12g01030), as in step 6 of module M00121.
6) Uroporphyrinogen III => Precorrin 2. 2 S-Adenosyl-L-methionine + Uroporphyrinogen III <=> 2 S-Adenosyl-L-homocysteine + Precorrin 2 (R03194, EC 2.1.1.107). Catalysed by uroporphyrin-III C-methyltransferase: OT_ostta14g00340.
7) Precorrin 2 => Sirohydrochlorin. Reaction R03947. No gene is listed for this step.
8) Sirohydrochlorin => Siroheme. Siroheme + 2 H+ <=> Fe2+ + Sirohydrochlorin (R02864, EC 4.99.1.4). Catalysed by sirohydrochlorin ferrochelatase: OT_ostta16g01550.

Ascorbate biosynthesis, plants, fructose-6P => ascorbate (module M00114, partly present)
1) D-Fructose 6-phosphate => D-Mannose 6-phosphate. D-Mannose 6-phosphate <=> D-Fructose 6-phosphate (R00772, EC 5.3.1.8). Catalysed by mannose-6-phosphate isomerase: OT_ostta02g04540.
2) D-Mannose 6-phosphate <=> D-Mannose 1-phosphate (R01818, EC 5.4.2.8). Catalysed by phosphomannomutase: OT_ostta01g01510.
3) D-Mannose 1-phosphate => GDP-mannose. Reaction R00885. No gene is listed for this step.
4) GDP-mannose <=> GDP-L-galactose (R00889, EC 5.1.3.18). Catalysed by GDP-D-mannose 3', 5'-epimerase: OT_ostta18g01060.
5) GDP-L-galactose => beta-L-Galactose 1-phosphate. Reaction R07678. No gene is listed for this step.
6) beta-L-Galactose 1-phosphate => L-Galactose. beta-L-Galactose 1-phosphate + H2O <=> L-Galactose + Orthophosphate (R07674, EC 3.1.3.93). Catalysed by inositol-phosphate phosphatase / L-galactose 1-phosphate phosphatase: OT_ostta05g04730.
7) L-Galactose => L-Galactono-1,4-lactone. Reaction R07675. No gene is listed for this step.
8) L-Galactono-1,4-lactone => Ascorbate. L-Galactono-1,4-lactone + 2 Ferricytochrome c <=> Ascorbate + 2 Ferrocytochrome c + 2 H+ (R00640, EC 1.3.2.3). Catalysed by L-galactono-1,4-lactone dehydrogenase: OT_ostta04g02660.

NAD biosynthesis, aspartate => quinolinate => NAD (module M00115, partly present)
1) L-Aspartate => Iminoaspartate. L-Aspartate + Oxygen <=> Iminoaspartate + Hydrogen peroxide (R00481, EC 1.4.3.16). Catalysed by L-aspartate oxidase: OT_ostta08g00860.
2) Iminoaspartate => Quinolinate. Quinolinate + 2 H2O + Orthophosphate <=> Iminoaspartate + Glycerone phosphate (R04292, EC 2.5.1.72). Catalysed by quinolinate synthase: OT_ostta17g01800.
3) Quinolinate => Nicotinate D-ribonucleotide. Nicotinate D-ribonucleotide + Diphosphate + CO2 <=> Quinolinate + 5-Phospho-alpha-D-ribose 1-diphosphate (R03348, EC 2.4.2.19). Catalysed by nicotinate-nucleotide pyrophosphorylase (carboxylating): OT_ostta03g04150.
4) Nicotinate D-ribonucleotide => Deamino-NAD+. Reaction R03005. No gene is listed for this step.
5) Deamino-NAD+ => NAD+. ATP + Deamino-NAD+ + L-Glutamine + H2O <=> AMP + Diphosphate + NAD+ + L-Glutamate (R00257, EC 6.3.5.1). Catalysed by NAD+ synthase (glutamine-hydrolysing): OT_ostta09g01930.

Molybdenum cofactor biosynthesis, GTP => molybdenum cofactor (module M00880, partly present)
1) GTP => (8S)-3',8-Cyclo-7,8-dihydroguanosine 5'-triphosphate. Reaction R09394. No gene is listed for this step.
2) (8S)-3',8-Cyclo-7,8-dihydroguanosine 5'-triphosphate => Precursor Z. (8S)-3',8-Cyclo-7,8-dihydroguanosine 5'-triphosphate + H2O <=> Precursor Z + Diphosphate (R11372, EC 4.6.1.17). Catalysed by cyclic pyranopterin monophosphate synthase: OT_ostta02g05520.
3) Precursor Z => Molybdopterin. Precursor Z + 2 Thiocarboxy-[sulfur-carrier protein] <=> Molybdopterin + 2 Sulfur-carrier protein (R09395, EC 2.8.1.12). Catalysed by molybdopterin synthase catalytic subunit: OT_ostta17g00200.
4) Molybdopterin => Adenylated molybdopterin. ATP + Molybdopterin <=> Diphosphate + Adenylated molybdopterin (R09726, EC 2.7.7.75). Catalysed by gephyrin: OT_ostta06g00040.
5) Adenylated molybdopterin => Molybdoenzyme molybdenum cofactor. Adenylated molybdopterin + Molybdate <=> Molybdoenzyme molybdenum cofactor + AMP + H2O (R09735, EC 2.10.1.1). Catalysed by gephyrin: OT_ostta06g00040.

Adenine ribonucleotide biosynthesis, IMP => ADP,ATP (module M00049, partly present)
1) IMP => N6-(1,2-Dicarboxyethyl)-AMP. GTP + IMP + L-Aspartate <=> GDP + Orthophosphate + N6-(1,2-Dicarboxyethyl)-AMP (R01135, EC 6.3.4.4). Catalysed by adenylosuccinate synthase: OT_ostta06g00520.
2) N6-(1,2-Dicarboxyethyl)-AMP => AMP. Reaction R01083. No gene is listed for this step.
3) AMP => ADP. ATP + AMP <=> 2 ADP (R00127, EC 2.7.4.3). Catalysed by adenylate kinase: OT_ostta04g03520, OT_ostta05g00550, OT_ostta07g03730, OT_ostta08g00060, OT_ostta09g02360; adenylate kinase: OT_ostta03g05480.
4) ADP => ATP. ATP + NDP <=> ADP + Nucleoside triphosphate (R00331, EC 2.7.4.6). Catalysed by nucleoside-diphosphate kinase: OT_ostta11g02505, OT_ostta11g03110, OT_ostta15g00150.

Pantothenate biosynthesis, valine/L-aspartate => pantothenate (module M00119, partly present)
1) L-Valine <=> 3-Methyl-2-oxobutanoic acid. L-Valine + 2-Oxoglutarate <=> 3-Methyl-2-oxobutanoic acid + L-Glutamate (R01214, EC 2.6.1.42). Catalysed by branched-chain amino acid aminotransferase: OT_ostta04g04750, OT_ostta08g02240.
2) 3-Methyl-2-oxobutanoic acid => 2-Dehydropantoate. 5,10-Methylenetetrahydrofolate + 3-Methyl-2-oxobutanoic acid + H2O <=> Tetrahydrofolate + 2-Dehydropantoate (R01226, EC 2.1.2.11). Catalysed by 3-methyl-2-oxobutanoate hydroxymethyltransferase: OT_ostta02g02520.
3) 2-Dehydropantoate => (R)-Pantoate. Reaction R02472. No gene is listed for this step.
4) New starting compound: L-Aspartate => beta-Alanine. Reaction R00489. No gene is listed for this step.
5) (R)-Pantoate + beta-Alanine => Pantothenate. ATP + (R)-Pantoate + beta-Alanine <=> AMP + Diphosphate + Pantothenate (R02473, EC 6.3.2.1). Catalysed by pantoate--beta-alanine ligase: OT_ostta09g02630.

C1-unit interconversion, prokaryotes (module M00140, partly present)
1) Tetrahydrofolate => 5,10-Methylenetetrahydrofolate. 5,10-Methylenetetrahydrofolate + Glycine + H2O <=> Tetrahydrofolate + L-Serine (R00945, EC 2.1.2.1). Catalysed by glycine hydroxymethyltransferase: OT_ostta03g00920, OT_ostta14g02420, OT_ostta19g00170.
2) 5,10-Methylenetetrahydrofolate <=> 5,10-Methenyltetrahydrofolate. Reaction R01220. No gene is listed for this step.
3) 5,10-Methenyltetrahydrofolate <=> 10-Formyltetrahydrofolate. Reaction R01655. No gene is listed for this step.
4) 10-Formyltetrahydrofolate => Tetrahydrofolate. Tetrahydrofolate + Formate + ATP <=> ADP + Orthophosphate + 10-Formyltetrahydrofolate (R00943, EC 6.3.4.3). Catalysed by formate--tetrahydrofolate ligase: OT_ostta18g00940.

Plastoquinone biosynthesis, homogentisate + solanesyl-PP => plastoquinol (module M00933, partly present)
1) Homogentisate + all-trans-Nonaprenyl diphosphate => 2-Methyl-6-solanyl-1,4-benzoquinol. Homogentisate + all-trans-Nonaprenyl diphosphate <=> 2-Methyl-6-solanyl-1,4-benzoquinol + Diphosphate + CO2 (R08782, EC 2.5.1.117). Catalysed by homogentisate solanesyltransferase: OT_ostta06g01340.
2) 2-Methyl-6-solanyl-1,4-benzoquinol => Plastoquinol-9. S-Adenosyl-L-methionine + 2-Methyl-6-solanyl-1,4-benzoquinol <=> S-Adenosyl-L-homocysteine + Plastoquinol-9 (R10709, EC 2.1.1.295). Catalysed by MPBQ/MSBQ methyltransferase: OT_ostta02g04440, OT_ostta07g04670.

Further reactions
4-Amino-2-methyl-5-(phosphooxymethyl)pyrimidine => 4-Amino-5-hydroxymethyl-2-methylpyrimidine diphosphate. ATP + 4-Amino-2-methyl-5-(phosphooxymethyl)pyrimidine <=> ADP + 4-Amino-5-hydroxymethyl-2-methylpyrimidine diphosphate (R04509, EC 2.7.4.7). Catalysed by hydroxymethylpyrimidine kinase / phosphomethylpyrimidine kinase / thiamine-phosphate diphosphorylase: OT_ostta12g00900.
4-Amino-5-hydroxymethyl-2-methylpyrimidine diphosphate + 2-(2-Carboxy-4-methylthiazol-5-yl)ethyl phosphate => Thiamin monophosphate. 4-Amino-5-hydroxymethyl-2-methylpyrimidine diphosphate + 2-(2-Carboxy-4-methylthiazol-5-yl)ethyl phosphate <=> Thiamin monophosphate + Diphosphate + CO2 (R10712, EC 2.5.1.3). Catalysed by hydroxymethylpyrimidine kinase / phosphomethylpyrimidine kinase / thiamine-phosphate diphosphorylase: OT_ostta12g00900.
4-Hydroxybenzoate + all-trans-Polyprenyl diphosphate => 4-Hydroxy-3-polyprenylbenzoate. all-trans-Polyprenyl diphosphate + 4-Hydroxybenzoate <=> 4-Hydroxy-3-polyprenylbenzoate + Diphosphate (R05000, EC 2.5.1.39). Catalysed by 4-hydroxybenzoate polyprenyltransferase: OT_ostta14g02200.
2-Methoxy-6-all-trans-polyprenyl-1,4-benzoquinol => 5-Methoxy-2-methyl-3-(all-trans-polyprenyl)benzene-1,4-diol. S-Adenosyl-L-methionine + 2-Methoxy-6-all-trans-polyprenyl-1,4-benzoquinol <=> S-Adenosyl-L-homocysteine + 5-Methoxy-2-methyl-3-(all-trans-polyprenyl)benzene-1,4-diol (R09737, EC 2.1.1.201). Catalysed by 2-methoxy-6-polyprenyl-1,4-benzoquinol methylase: OT_ostta01g04250.
Cob(II)yrinate a,c diamide => Adenosyl cobyrinate a,c diamide. 2 ATP + 2 Cob(II)yrinate a,c diamide + [Reduced NADPH---hemoprotein reductase] <=> 2 Triphosphate + 2 Adenosyl cobyrinate a,c diamide + [Oxidized NADPH---hemoprotein reductase] (R12184, EC 2.5.1.17). Catalysed by cob(I)alamin adenosyltransferase: OT_ostta14g01075.
4-Hydroxy-3-polyprenylbenzoate => 3,4-Dihydroxy-5-polyprenylbenzoate. 4-Hydroxy-3-polyprenylbenzoate + 2 Reduced [2Fe-2S] ferredoxin + Oxygen + 2 H+ <=> 3,4-Dihydroxy-5-polyprenylbenzoate + 2 Oxidized [2Fe-2S] ferredoxin + H2O (R08770, EC 1.14.15.45). Catalysed by 4-hydroxy-3-polyprenylbenzoate 5-hydroxylase / 2-methoxy-6-polyprenylphenol 4-hydroxylase: OT_ostta10g00780.
3-Methoxy-4-hydroxy-5-polyprenylbenzoate => 2-Polyprenyl-6-methoxyphenol. 3-Methoxy-4-hydroxy-5-polyprenylbenzoate <=> 2-Polyprenyl-6-methoxyphenol + CO2 (R08772, EC 4.1.1.130). Catalysed by 4-hydroxy-3-methoxy-5-polyprenylbenzoate decarboxylase: OT_ostta02g01680.
UDP-glucose => UDP-glucuronate. UDP-glucose + H2O + 2 NAD+ <=> UDP-glucuronate + 2 NADH + 2 H+ (R00286, EC 1.1.1.22). Catalysed by UDPglucose 6-dehydrogenase: OT_ostta13g01690.
D-Glucuronate => L-Gulonate. L-Gulonate + NADP+ <=> D-Glucuronate + NADPH + H+ (R01481, EC 1.1.1.2). Catalysed by alcohol dehydrogenase (NADP+): OT_ostta01g00590, OT_ostta08g02720.
2-Oxo-3-hydroxy-4-phosphobutanoate <=> O-Phospho-4-hydroxy-L-threonine. O-Phospho-4-hydroxy-L-threonine + 2-Oxoglutarate <=> 2-Oxo-3-hydroxy-4-phosphobutanoate + L-Glutamate (R05085, EC 2.6.1.52). Catalysed by phosphoserine aminotransferase: OT_ostta03g03260.
Pyridoxine phosphate => Pyridoxal phosphate. Pyridoxine phosphate + Oxygen <=> Hydrogen peroxide + Pyridoxal phosphate (R00278, EC 1.4.3.5). Catalysed by pyridoxamine 5'-phosphate oxidase: OT_ostta13g00190, OT_ostta14g01245.
(R)-4'-Phosphopantothenoyl-L-cysteine => Pantetheine 4'-phosphate. (R)-4'-Phosphopantothenoyl-L-cysteine <=> Pantetheine 4'-phosphate + CO2 (R03269, EC 4.1.1.36). Catalysed by phosphopantothenoylcysteine decarboxylase: OT_ostta04g01600.
Pantetheine 4'-phosphate => Dephospho-CoA. ATP + Pantetheine 4'-phosphate <=> Diphosphate + Dephospho-CoA (R03035, EC 2.7.7.3). Catalysed by pantetheine-phosphate adenylyltransferase: OT_ostta16g01150.
Thiamine => Thiamin diphosphate. ATP + Thiamine <=> AMP + Thiamin diphosphate (R00619, EC 2.7.6.2). Catalysed by thiamine pyrophosphokinase: OT_ostta16g01270.
L-Glutamine => Carbamoyl phosphate. 2 ATP + L-Glutamine + HCO3- + H2O <=> 2 ADP + Orthophosphate + L-Glutamate + Carbamoyl phosphate (R00575, EC 6.3.5.5). Catalysed by carbamoyl-phosphate synthase large subunit: OT_ostta08g02510; carbamoyl-phosphate synthase small subunit: OT_ostta17g01160.
Carbamoyl phosphate => N-Carbamoyl-L-aspartate. Carbamoyl phosphate + L-Aspartate <=> Orthophosphate + N-Carbamoyl-L-aspartate (R01397, EC 2.1.3.2). Catalysed by aspartate carbamoyltransferase catalytic subunit: OT_ostta15g00060.
(S)-Dihydroorotate => Orotate. (S)-Dihydroorotate + Quinone <=> Orotate + Hydroquinone (R01868, EC 1.3.5.2). Catalysed by dihydroorotate dehydrogenase: OT_ostta12g00240.
Orotate + 5-Phospho-alpha-D-ribose 1-diphosphate => Orotidine 5'-phosphate. Orotidine 5'-phosphate + Diphosphate <=> Orotate + 5-Phospho-alpha-D-ribose 1-diphosphate (R01870, EC 2.4.2.10). Catalysed by uridine monophosphate synthetase: OT_ostta03g01160.
Orotidine 5'-phosphate => UMP. Orotidine 5'-phosphate <=> UMP + CO2 (R00965, EC 4.1.1.23). Catalysed by uridine monophosphate synthetase: OT_ostta03g01160.
D-4'-Phosphopantothenate => (R)-4'-Phosphopantothenoyl-L-cysteine. ATP + D-4'-Phosphopantothenate + L-Cysteine <=> AMP + Diphosphate + (R)-4'-Phosphopantothenoyl-L-cysteine (R04230, EC 6.3.2.51). Catalysed by phosphopantothenate---cysteine ligase (ATP): OT_ostta01g00390.
3-Aminopropanal => beta-Alanine. 3-Aminopropanal + NAD+ + H2O <=> beta-Alanine + NADH + H+ (R00904, EC 1.2.1.3). Catalysed by aldehyde dehydrogenase (NAD+): OT_ostta01g04230.
8-Amino-7-(carboxyamino)nonanoate => Dethiobiotin. 8-Amino-7-(carboxyamino)nonanoate + ATP <=> Dethiobiotin + ADP + Orthophosphate (R12934, EC 6.3.3.3). Catalysed by bifunctional dethiobiotin synthetase / spermidine---8-amino-7-oxononanoate transaminase: OT_ostta13g01490.
D-Ribose 5-phosphate + D-Glyceraldehyde 3-phosphate + L-Glutamine => Pyridoxal phosphate. D-Ribose 5-phosphate + D-Glyceraldehyde 3-phosphate + L-Glutamine <=> Pyridoxal phosphate + L-Glutamate + 3 H2O + Orthophosphate (R10089, EC 4.3.3.6). Catalysed by pyridoxal 5'-phosphate synthase pdxS subunit: OT_ostta03g00220; pyridoxal 5'-phosphate synthase pdxT subunit: OT_ostta17g02360.
Chorismate => 4-Amino-4-deoxychorismate. Chorismate + L-Glutamine <=> 4-Amino-4-deoxychorismate + L-Glutamate (R01716, EC 2.6.1.85). Catalysed by para-aminobenzoate synthetase: OT_ostta18g00900.
4-Amino-4-deoxychorismate => 4-Aminobenzoate. 4-Amino-4-deoxychorismate <=> 4-Aminobenzoate + Pyruvate (R05553, EC 4.1.3.38). Catalysed by 4-amino-4-deoxychorismate lyase: OT_ostta14g01610.
Heme => Heme O. Heme + H2O + trans,trans-Farnesyl diphosphate <=> Heme O + Diphosphate (R07411, EC 2.5.1.141). Catalysed by heme o synthase: OT_ostta04g04940.
Heme O => Heme A. Heme O + H2O + 2 Acceptor <=> Heme A + 2 Reduced acceptor (R07412, EC 1.17.99.9). Catalysed by heme a synthase: OT_ostta14g02010.
GTP => 7,8-Dihydroneopterin 3'-triphosphate. GTP + H2O <=> 7,8-Dihydroneopterin 3'-triphosphate + Formate (R00424, EC 3.5.4.16). Catalysed by GTP cyclohydrolase IA: OT_ostta05g00090.
4-Methyl-5-(2-phosphooxyethyl)thiazole + 4-Amino-5-hydroxymethyl-2-methylpyrimidine diphosphate => Thiamin monophosphate. 4-Amino-5-hydroxymethyl-2-methylpyrimidine diphosphate + 4-Methyl-5-(2-phosphooxyethyl)thiazole <=> Diphosphate + Thiamin monophosphate (R03223, EC 2.5.1.3). Catalysed by hydroxymethylpyrimidine kinase / phosphomethylpyrimidine kinase / thiamine-phosphate diphosphorylase: OT_ostta12g00900.
NAD+ => NADP+. ATP + NAD+ <=> ADP + NADP+ (R00104, EC 2.7.1.23). Catalysed by NAD+ kinase: OT_ostta02g03550, OT_ostta15g00890.
Dihydrofolate <=> Folate. Dihydrofolate + NAD+ <=> Folate + NADH + H+ (R02235, EC 1.5.1.3). Catalysed by dihydrofolate reductase / thymidylate synthase: OT_ostta01g05920.
Folate => Tetrahydrofolate. Tetrahydrofolate + 2 NAD+ <=> Folate + 2 NADH + 2 H+ (R00937, EC 1.5.1.3). Catalysed by dihydrofolate reductase / thymidylate synthase: OT_ostta01g05920.
Tetrahydrofolate <=> THF-L-glutamate. ATP + Tetrahydrofolate + L-Glutamate <=> ADP + Orthophosphate + THF-L-glutamate (R00942, EC 6.3.2.17). Catalysed by folylpolyglutamate synthase: OT_ostta09g01790.
Folate => Tetrahydrofolate. Tetrahydrofolate + 2 NADP+ <=> Folate + 2 NADPH + 2 H+ (R00940, EC 1.5.1.3). Catalysed by dihydrofolate reductase / thymidylate synthase: OT_ostta01g05920.
Dihydrofolate <=> Folate. Dihydrofolate + NADP+ <=> Folate + NADPH + H+ (R02236, EC 1.5.1.3). Catalysed by dihydrofolate reductase / thymidylate synthase: OT_ostta01g05920.
UDP-glucuronate <=> UDP-D-galacturonate (R01385, EC 5.1.3.6). Catalysed by UDP-glucuronate 4-epimerase: OT_ostta02g05140, OT_ostta03g03950.
Thiamine => 5-(2-Hydroxyethyl)-4-methylthiazole + 4-Amino-5-hydroxymethyl-2-methylpyrimidine. Thiamine + H2O <=> 4-Amino-5-hydroxymethyl-2-methylpyrimidine + 5-(2-Hydroxyethyl)-4-methylthiazole + H+ (R02133, EC 3.5.99.2). Catalysed by thiaminase (transcriptional activator TenA): OT_ostta12g00940.
4-Amino-5-hydroxymethyl-2-methylpyrimidine => 4-Amino-2-methyl-5-(phosphooxymethyl)pyrimidine. ATP + 4-Amino-5-hydroxymethyl-2-methylpyrimidine <=> ADP + 4-Amino-2-methyl-5-(phosphooxymethyl)pyrimidine (R03471, EC 2.7.1.49). Catalysed by hydroxymethylpyrimidine kinase / phosphomethylpyrimidine kinase / thiamine-phosphate diphosphorylase: OT_ostta12g00900.
Enzyme N6-(dihydrolipoyl)lysine <=> Enzyme N6-(lipoyl)lysine. Enzyme N6-(dihydrolipoyl)lysine + NAD+ <=> Enzyme N6-(lipoyl)lysine + NADH + H+ (R07618, EC 1.8.1.4). Catalysed by dihydrolipoyl dehydrogenase: OT_ostta04g04830, OT_ostta11g02820.
L-Methionine => S-Adenosyl-L-methionine. Orthophosphate + Diphosphate + S-Adenosyl-L-methionine <=> ATP + L-Methionine + H2O (R00177, EC 2.5.1.6). Catalysed by S-adenosylmethionine synthetase: OT_ostta15g00955.
Nicotinate => Nicotinate D-ribonucleotide. Nicotinate D-ribonucleotide + Diphosphate + ADP + Orthophosphate <=> Nicotinate + 5-Phospho-alpha-D-ribose 1-diphosphate + ATP + H2O + H+ (R01724, EC 6.3.4.21). Catalysed by nicotinate phosphoribosyltransferase: OT_ostta01g03120.
Cob(I)alamin => Cobamide coenzyme. ATP + Cob(I)alamin <=> Triphosphate + Cobamide coenzyme (R01492, EC 2.5.1.17). Catalysed by cob(I)alamin adenosyltransferase: OT_ostta14g01075.
3-(4-Hydroxyphenyl)pyruvate => Homogentisate. 3-(4-Hydroxyphenyl)pyruvate + Oxygen <=> Homogentisate + CO2 (R02521, EC 1.13.11.27). Catalysed by 4-hydroxyphenylpyruvate dioxygenase: OT_ostta03g03750.
L-Cysteine => [Enzyme]-S-sulfanylcysteine. [Enzyme]-cysteine + L-Cysteine <=> [Enzyme]-S-sulfanylcysteine + L-Alanine (R07460, EC 2.8.1.7). Catalysed by cysteine desulfurase: OT_ostta03g02300, OT_ostta09g03630.
THF-polyglutamate <=> THF-polyglutamate. ATP + THF-polyglutamate(n) + L-Glutamate <=> ADP + Orthophosphate + THF-polyglutamate(n+1) (R04241, EC 6.3.2.17). Catalysed by folylpolyglutamate synthase: OT_ostta09g01790.

Modules complete in this genome
Tocopherol/tocotorienol biosynthesis, homogentisate + phytyl/geranylgeranyl-PP => tocopherol/tocotorienol (M00112)
Tetrahydrofolate biosynthesis, GTP => THF (M00126)
Pyrimidine ribonucleotide biosynthesis, UMP => UDP/UTP,CDP/CTP (M00052)
Glutathione biosynthesis, glutamate => glutathione (M00118)
Heme biosynthesis, plants and bacteria, glutamate => heme (M00121)
Biotin biosynthesis, pimeloyl-ACP/CoA => biotin (M00123)
Lipoic acid biosynthesis, plants and bacteria, octanoyl-ACP => dihydrolipoyl-E2/H (M00881)
Lipoic acid biosynthesis, eukaryotes, octanoyl-ACP => dihydrolipoyl-H (M00882)
Pyridoxal phosphate biosynthesis, R5P + glyceraldehyde-3P + glutamine => pyridoxal-P (M00916)
